One subsystem of Path2Models BMID000000141323, a genome-scale metabolic model of Streptococcus pasteurianus (strain ATCC 43144 / JCM 5346 / CDC 1723-81): 3 reactions and 7 genes.
The model assigns no subsystems; reactions are grouped by the KEGG pathway of their KEGG reaction, so a group may be only a fragment of its pathway. Arrows are two-way because the pipeline did not curate directions.

1. primary_alcohol:NAD+ oxidoreductase, EC 1.1.1.1, 1.1.1.71
   H(+) + NADH(2-) + aldehyde ⇌ NAD(+) + a primary alcohol  (intracellular)
   Genes: MetaCyc_GJYA_572_MONOMER or MetaCyc_GJYA_995_MONOMER or MetaCyc_GJYA_1259_MONOMER or MetaCyc_GJYA_1508_MONOMER or MetaCyc_GJYA_244_MONOMER or MetaCyc_GJYA_1834_MONOMER

2. (S)-Hydroxydecanoyl-CoA hydro-lyase, EC 4.2.1.17, 4.2.1.74
   H2O + trans-dec-2-enoyl-CoA ⇌ (S)-3-hydroxydecanoyl-CoA  (intracellular)
   Genes: MetaCyc_GJYA_336_MONOMER

3. (S)-3-Hydroxybutanoyl-CoA hydro-lyase, EC 4.2.1.-, 4.2.1.116, 4.2.1.17, 4.2.1.55
   H2O + crotonoyl-CoA(4-) ⇌ (S)-3-hydroxybutanoyl-CoA(4-)  (intracellular)

Subsystem: Fatty acid degradation